One subsystem of output_pathwaytools_CFT073 (PaulineGHG/aucomana), a genome-scale metabolic model of an organism or community that the file does not name: 5 reactions and 3 genes.

1. Pyridoxamine kinase
   ATP + pyridoxine => H+ + ADP + pyridoxine 5'-phosphate  (cytosol)
   Genes: (c2028) or (c2953)

2. Pyridoxamine 5'-phosphate oxidase
   dioxygen + pyridoxine 5'-phosphate => hydrogen peroxide + pyridoxal 5'-phosphate  (cytosol)
   Genes: c2030

3. Pyridoxamine kinase
   ATP + pyridoxamine => H+ + ADP + pyridoxamine 5'-phosphate  (cytosol)
   Genes: (c2028) or (c2953)

4. Pyridoxamine 5'-phosphate oxidase
   dioxygen + H2O + pyridoxamine 5'-phosphate => ammonium + hydrogen peroxide + pyridoxal 5'-phosphate  (cytosol)
   Genes: c2030

5. Pyridoxamine kinase
   pyridoxal + ATP => pyridoxal 5'-phosphate + H+ + ADP  (cytosol)
   Genes: (c2028) or (c2953)

Subsystem: pyridoxal 5'-phosphate salvage II (plants)